Tyrosine Biosynthesis (PW327615)

Organism: Pseudomonas nitroreducens HBP1
Category: Metabolic
Propagated by homology from PW000806

Summary:
Tyrosine is one of the amino acid used in protein synthesis. The tyrosine biosynthesis pathways is connected with the chorismate biosynthesis pathway. Chorismate biosynthesis produce the chorismate, which can further be converted to prephenate by T-protein. Combined with cofactor, NAD, prephenate has been further converted to 4-Hydroxyphenylpyruvic acid by T-protein with generated NADH and carbon dioxide. Tyrosine aminotransferase catalyzes 4-Hydroxyphenylpyruvic acid to tyrosine, and also converts glutamic acid to oxoglutaric acid. Tyrosine will be further catalyzed into various molecules such as 2-iminoacetate, p-Cresol, 5'Deoxyadenosine and L-Methionine; or it will be exported from cell via the lysine exporter.